Pathway: Biosynthesis of secondary metabolites - Rhodococcus pyridinivorans SB3094 (part 3 of 3)
KEGG pathway rpy01110
Organism: Rhodococcus pyridinivorans SB3094 (Prokaryotes > Bacteria > Actinomycetota > Rhodococcus)
Projected from a reference pathway through KEGG orthologs, so not all of it need apply to this organism.

Further reactions:
* sn-Glycerol 3-phosphate <=> Glycerone phosphate. sn-Glycerol 3-phosphate + FAD <=> Glycerone phosphate + FADH2 (R00848, EC 1.1.5.3). Catalysed by glycerol-3-phosphate dehydrogenase: Y013_07900.
* sn-Glycerol 3-phosphate <=> 1-Acyl-sn-glycerol 3-phosphate. sn-Glycerol 3-phosphate + Acyl-CoA <=> 1-Acyl-sn-glycerol 3-phosphate + CoA (R00851, EC 2.3.1.15). Catalysed by glycerol-3-phosphate O-acyltransferase: Y013_20195.
* D-Ribulose 5-phosphate <=> D-Xylulose 5-phosphate (R01529, EC 5.1.3.1). Catalysed by ribulose-phosphate 3-epimerase: Y013_02490.
* 2-Polyprenyl-6-methoxy-1,4-benzoquinone <=> 2-Polyprenyl-3-methyl-6-methoxy-1,4-benzoquinone. 2-Polyprenyl-6-methoxy-1,4-benzoquinone + S-Adenosyl-L-methionine <=> 2-Polyprenyl-3-methyl-6-methoxy-1,4-benzoquinone + S-Adenosyl-L-homocysteine (R08774). Catalysed by demethylmenaquinone methyltransferase / 2-methoxy-6-polyprenyl-1,4-benzoquinol methylase: Y013_09160.
* D-Fructose 6-phosphate <=> D-Fructose 1,6-bisphosphate. ATP + D-Fructose 6-phosphate <=> ADP + D-Fructose 1,6-bisphosphate (R00756, EC 2.7.1.11). Catalysed by 6-phosphofructokinase 2: Y013_02480; ATP-dependent phosphofructokinase / diphosphate-dependent phosphofructokinase: Y013_06770.
* D-Fructose 1,6-bisphosphate <=> Glycerone phosphate + D-Glyceraldehyde 3-phosphate (R01068, EC 4.1.2.13). Catalysed by fructose-bisphosphate aldolase, class II: Y013_10600, Y013_14720.
* D-Glyceraldehyde 3-phosphate <=> Glycerone phosphate (R01015, EC 5.3.1.1). Catalysed by triosephosphate isomerase (TIM): Y013_02550.
* D-Glyceraldehyde 3-phosphate <=> 3-Phospho-D-glyceroyl phosphate. D-Glyceraldehyde 3-phosphate + Orthophosphate + NAD+ <=> 3-Phospho-D-glyceroyl phosphate + NADH + H+ (R01061, EC 1.2.1.12). Catalysed by glyceraldehyde 3-phosphate dehydrogenase (phosphorylating): gapA (Y013_02540), Y013_03640.
* D-Glyceraldehyde 3-phosphate + D-Fructose 6-phosphate <=> D-Erythrose 4-phosphate + D-Xylulose 5-phosphate. D-Fructose 6-phosphate + D-Glyceraldehyde 3-phosphate <=> D-Erythrose 4-phosphate + D-Xylulose 5-phosphate (R01067, EC 2.2.1.1). Catalysed by transketolase: Y013_02625.
* D-Glyceraldehyde 3-phosphate + Sedoheptulose 7-phosphate <=> D-Xylulose 5-phosphate + D-Ribose 5-phosphate. Sedoheptulose 7-phosphate + D-Glyceraldehyde 3-phosphate <=> D-Ribose 5-phosphate + D-Xylulose 5-phosphate (R01641, EC 2.2.1.1). Catalysed by transketolase: Y013_02625.
* D-Ribose 5-phosphate <=> 5-Phospho-alpha-D-ribose 1-diphosphate. ATP + D-Ribose 5-phosphate <=> AMP + 5-Phospho-alpha-D-ribose 1-diphosphate (R01049, EC 2.7.6.1). Catalysed by ribose-phosphate pyrophosphokinase: Y013_21590.
* D-Ribose 5-phosphate <=> D-Ribulose 5-phosphate (R01056, EC 5.3.1.6). Catalysed by ribose 5-phosphate isomerase B: Y013_00540.
* D-Glyceraldehyde 3-phosphate + Sedoheptulose 7-phosphate <=> D-Erythrose 4-phosphate + D-Fructose 6-phosphate. Sedoheptulose 7-phosphate + D-Glyceraldehyde 3-phosphate <=> D-Erythrose 4-phosphate + D-Fructose 6-phosphate (R08575, EC 2.2.1.2). Catalysed by transaldolase: Y013_02620.
* D-Fructose 6-phosphate <=> D-Fructose 1,6-bisphosphate. D-Fructose 1,6-bisphosphate + H2O <=> D-Fructose 6-phosphate + Orthophosphate (R00762, EC 3.1.3.11). Catalysed by fructose-1,6-bisphosphatase II: glpX (Y013_21905).
* D-Fructose 6-phosphate <=> D-Fructose 1,6-bisphosphate. Diphosphate + D-Fructose 6-phosphate <=> Orthophosphate + D-Fructose 1,6-bisphosphate (R00764, EC 2.7.1.90). Catalysed by ATP-dependent phosphofructokinase / diphosphate-dependent phosphofructokinase: Y013_06770.
* 2-Oxoadipate <=> Glutaryl-CoA. 2-Oxoadipate + CoA + NAD+ <=> Glutaryl-CoA + CO2 + NADH + H+ (R01933, EC 1.2.1.-). Catalysed by dihydrolipoyl dehydrogenase: Y013_09850, Y013_12640, Y013_13970.
* Glutaryl-CoA <=> Crotonoyl-CoA. Glutaryl-CoA + Electron-transferring flavoprotein <=> Crotonoyl-CoA + Reduced electron-transferring flavoprotein + CO2 (R02488, EC 1.3.8.6). Catalysed by glutaryl-CoA dehydrogenase: Y013_13310.
* Indole <=> L-Tryptophan. L-Serine + Indole <=> L-Tryptophan + H2O (R00674, EC 4.2.1.20). Catalysed by tryptophan synthase alpha chain: Y013_05320; tryptophan synthase beta chain: Y013_05325; tryptophan synthase beta chain: Y013_23200.
* Urea <=> Urea-1-carboxylate. ATP + Urea + HCO3- <=> ADP + Orthophosphate + Urea-1-carboxylate (R00774, EC 6.3.4.6). Catalysed by urea/guanidine carboxylase: Y013_23460.
* Urea-1-carboxylate <=> CO2. Urea-1-carboxylate + H2O <=> 2 CO2 + 2 Ammonia (R00005, EC 3.5.1.54). Catalysed by allophanate hydrolase: Y013_09820, Y013_13940.
* L-Arginine <=> L-Citrulline. L-Arginine + H2O <=> L-Citrulline + Ammonia (R00552, EC 3.5.3.6). Catalysed by arginine deiminase: Y013_21345.
* Propanoyl-CoA <=> (S)-Methylmalonyl-CoA. ATP + Propanoyl-CoA + HCO3- <=> ADP + Orthophosphate + (S)-Methylmalonyl-CoA (R01859, EC 6.4.1.3). Catalysed by acetyl-CoA/propionyl-CoA/long-chain acyl-CoA carboxylase, biotin carboxylase, biotin carboxyl carrier protein: Y013_07795; acetyl-CoA/propionyl-CoA carboxylase carboxyl transferase subunit: Y013_06235; propionyl-CoA/long-chain acyl-CoA carboxylase carboxyl transferase subunit: Y013_07760; acyl-CoA carboxylase epsilon subunit: Y013_07765.
* Prephenate <=> 3-(4-Hydroxyphenyl)pyruvate. Prephenate + NAD+ <=> 3-(4-Hydroxyphenyl)pyruvate + CO2 + NADH + H+ (R01728, EC 1.3.1.12). Catalysed by prephenate dehydrogenase: Y013_17845.
* Isocitrate <=> Oxalosuccinate. Isocitrate + NADP+ <=> Oxalosuccinate + NADPH + H+ (R01899, EC 1.1.1.42). Catalysed by isocitrate dehydrogenase: Y013_03200, Y013_08055.
* Oxalosuccinate <=> 2-Oxoglutarate. Oxalosuccinate <=> 2-Oxoglutarate + CO2 (R00268, EC 1.1.1.42). Catalysed by isocitrate dehydrogenase: Y013_03200, Y013_08055.
* (S)-Malate <=> Oxaloacetate. (S)-Malate + Quinone <=> Oxaloacetate + Hydroquinone (R00361, EC 1.1.5.4). Catalysed by malate dehydrogenase (quinone): Y013_01225, Y013_03145.
* (S)-Malate <=> Fumarate. (S)-Malate <=> Fumarate + H2O (R01082, EC 4.2.1.2). Catalysed by fumarate hydratase, class I: Y013_22700; fumarate hydratase, class II: Y013_21900.
* D-Glucose 1-phosphate <=> alpha-D-Glucose 6-phosphate (R00959, EC 5.4.2.2). Catalysed by phosphoglucomutase: Y013_07220.
* alpha-D-Glucose 6-phosphate <=> beta-D-Glucose 6-phosphate (R02739, EC 5.3.1.9). Catalysed by glucose-6-phosphate isomerase: pgi (Y013_12040), pgi (Y013_21115).
* beta-D-Glucose 6-phosphate <=> D-Glucono-1,5-lactone 6-phosphate. beta-D-Glucose 6-phosphate + NADP+ <=> D-Glucono-1,5-lactone 6-phosphate + NADPH + H+ (R02736, EC 1.1.1.363, 1.1.1.49). Catalysed by glucose-6-phosphate 1-dehydrogenase: Y013_02615.
* D-Glucono-1,5-lactone 6-phosphate <=> 6-Phospho-D-gluconate. D-Glucono-1,5-lactone 6-phosphate + H2O <=> 6-Phospho-D-gluconate (R02035, EC 3.1.1.31). Catalysed by 6-phosphogluconolactonase: Y013_02605.
* 6-Phospho-D-gluconate <=> D-Ribulose 5-phosphate. 6-Phospho-D-gluconate + NADP+ <=> D-Ribulose 5-phosphate + CO2 + NADPH + H+ (R01528, EC 1.1.1.44). Catalysed by 6-phosphogluconate dehydrogenase: Y013_04450.
* 6-Phospho-D-gluconate <=> D-Ribulose 5-phosphate. 6-Phospho-D-gluconate + NAD+ <=> D-Ribulose 5-phosphate + CO2 + NADH + H+ (R10221, EC 1.1.1.343). Catalysed by 6-phosphogluconate dehydrogenase: Y013_04450.
* beta-D-Glucose 6-phosphate <=> D-Glucono-1,5-lactone 6-phosphate. beta-D-Glucose 6-phosphate + NAD+ <=> D-Glucono-1,5-lactone 6-phosphate + NADH + H+ (R10907, EC 1.1.1.363). Catalysed by glucose-6-phosphate 1-dehydrogenase: Y013_02615.
* alpha-D-Glucose 6-phosphate <=> beta-D-Fructose 6-phosphate (R02740, EC 5.3.1.9). Catalysed by glucose-6-phosphate isomerase: pgi.
* alpha-D-Glucose 6-phosphate <=> D-Fructose 6-phosphate (R13199, EC 5.3.1.9). Catalysed by glucose-6-phosphate isomerase: pgi.
* D-Glucose 1-phosphate <=> D-Glucose 6-phosphate (R08639, EC 5.4.2.2). Catalysed by phosphoglucomutase: Y013_07220.
* D-Glucose 6-phosphate <=> D-Glucose. ATP + D-Glucose <=> ADP + D-Glucose 6-phosphate (R00299, EC 2.7.1.2). Catalysed by glucokinase: Y013_05890, Y013_11560.
* D-Glucono-1,5-lactone <=> D-Gluconic acid. D-Glucono-1,5-lactone + H2O <=> D-Gluconic acid (R01519, EC 3.1.1.17). Catalysed by gluconolactonase: Y013_23805.
* D-Glucose 6-phosphate <=> D-Fructose 6-phosphate (R00771, EC 5.3.1.9). Catalysed by glucose-6-phosphate isomerase: pgi.
* D-Glucose 6-phosphate <=> 1D-myo-Inositol 3-phosphate (R07324, EC 5.5.1.4). Catalysed by myo-inositol-1-phosphate synthase: Y013_16020.
* 1D-myo-Inositol 3-phosphate <=> myo-Inositol. 1D-myo-Inositol 3-phosphate + H2O <=> myo-Inositol + Orthophosphate (R01187, EC 3.1.3.25). Catalysed by myo-inositol-1(or 4)-monophosphatase: Y013_01845, Y013_05375.
* Starch <=> D-Glucose 1-phosphate. Starch + Orthophosphate <=> Amylose + D-Glucose 1-phosphate (R02111, EC 2.4.1.1). Catalysed by glycogen phosphorylase: Y013_00105; 4-alpha-glucanotransferase: Y013_24260.
* Starch <=> Maltose + Dextrin. Starch <=> Dextrin + Maltose (R02112, EC 3.2.1.1). Catalysed by maltose alpha-D-glucosyltransferase / alpha-amylase: Y013_20295.
* Maltodextrin <=> Maltose. Maltodextrin + H2O <=> Maltose (R11262, EC 3.2.1.1). Catalysed by maltose alpha-D-glucosyltransferase / alpha-amylase: Y013_20295.
* alpha,alpha-Trehalose <=> D-Glucose. alpha,alpha-Trehalose + H2O <=> 2 D-Glucose (R00010, EC 3.2.1.28). Catalysed by alpha,alpha-trehalase: Y013_06540.
* L-Homoserine <=> O-Succinyl-L-homoserine. Succinyl-CoA + L-Homoserine <=> CoA + O-Succinyl-L-homoserine (R01777, EC 2.3.1.46). Catalysed by homoserine O-acetyltransferase/O-succinyltransferase: Y013_08065, Y013_12760.
* O-Succinyl-L-homoserine <=> Succinate + L-Cystathionine. O-Succinyl-L-homoserine + L-Cysteine <=> L-Cystathionine + Succinate (R03260, EC 2.5.1.48). Catalysed by cystathionine gamma-synthase: Y013_21805.
* Succinate <=> Succinyl-CoA. ATP + Succinate + CoA <=> ADP + Orthophosphate + Succinyl-CoA (R00405, EC 6.2.1.5). Catalysed by succinyl-CoA synthetase alpha subunit: Y013_21145; succinyl-CoA synthetase beta subunit: Y013_21140.
* Succinate <=> Fumarate. Quinone + Succinate <=> Hydroquinone + Fumarate (R02164, EC 1.3.5.1). Catalysed by succinate dehydrogenase flavoprotein subunit: sdhA (Y013_05560), Y013_08020; succinate dehydrogenase iron-sulfur subunit: Y013_05555, Y013_08025; succinate dehydrogenase cytochrome b subunit: Y013_08010; succinate dehydrogenase membrane anchor subunit: Y013_08015.
* Succinate <=> Succinyl-CoA. Succinyl-CoA + Acetate <=> Acetyl-CoA + Succinate (R10343, EC 2.8.3.18). Catalysed by succinyl-CoA:acetate CoA-transferase: Y013_00860.
* L-Threonine <=> 2-Oxobutanoate. L-Threonine <=> 2-Oxobutanoate + Ammonia (R00996, EC 4.3.1.19). Catalysed by threonine dehydratase: Y013_05650.
* Penicillin <=> Penicilloic acid. Penicillin + H2O <=> Penicilloic acid (R06363, EC 3.5.2.6). Catalysed by beta-lactamase class A: Y013_20620, Y013_20630.
* Fe-coproporphyrin III <=> Coproporphyrin III. Fe-coproporphyrin III + 2 H+ <=> Coproporphyrin III + Fe2+ (R11329, EC 4.99.1.9). Catalysed by protoporphyrin/coproporphyrin ferrochelatase: Y013_02760.
* Aminofructose 6-phosphate <=> Iminoerythrose 4-phosphate. Aminofructose 6-phosphate + D-Ribose 5-phosphate <=> Iminoerythrose 4-phosphate + Sedoheptulose 7-phosphate (R06590, EC 2.2.1.1). Catalysed by transketolase: Y013_02625.
* AMP <=> ADP. ATP + AMP <=> 2 ADP (R00127, EC 2.7.4.3). Catalysed by adenylate kinase: Y013_08485.
* IMP <=> 1-(5'-Phosphoribosyl)-5-formamido-4-imidazolecarboxamide. IMP + H2O <=> 1-(5'-Phosphoribosyl)-5-formamido-4-imidazolecarboxamide (R01127, EC 3.5.4.10). Catalysed by phosphoribosylaminoimidazolecarboxamide formyltransferase / IMP cyclohydrolase: purH (Y013_21170).
* IMP <=> Xanthosine 5'-phosphate. IMP + NAD+ + H2O <=> Xanthosine 5'-phosphate + NADH + H+ (R01130, EC 1.1.1.205). Catalysed by IMP dehydrogenase: Y013_08240, Y013_08245.
* Xanthosine 5'-phosphate <=> Xanthine. Xanthosine 5'-phosphate + Diphosphate <=> Xanthine + 5-Phospho-alpha-D-ribose 1-diphosphate (R02142, EC 2.4.2.8). Catalysed by hypoxanthine phosphoribosyltransferase: Y013_18680.
* Xanthosine 5'-phosphate <=> Xanthosine. Xanthosine 5'-phosphate + H2O <=> Xanthosine + Orthophosphate (R02719, EC 3.1.3.5). Catalysed by 5'-nucleotidase: Y013_03635, Y013_17750; 5'-nucleotidase: Y013_03740; 5'/3'-nucleotidase: Y013_09680.
* Xanthosine <=> Xanthine. Xanthosine + H2O <=> Xanthine + D-Ribose (R02143, EC 3.2.2.1). Catalysed by purine nucleosidase: Y013_13695.
* Xanthosine <=> Xanthine. Xanthosine + Orthophosphate <=> Xanthine + alpha-D-Ribose 1-phosphate (R02297, EC 2.4.2.1). Catalysed by purine-nucleoside phosphorylase: Y013_07950; purine/pyrimidine-nucleoside phosphorylase: Y013_03515.
* Sulfate <=> Adenylyl sulfate. ATP + Sulfate <=> Diphosphate + Adenylyl sulfate (R00529, EC 2.7.7.4). Catalysed by bifunctional enzyme CysN/CysC: Y013_24490; sulfate adenylyltransferase subunit 1: Y013_06495; sulfate adenylyltransferase subunit 2: Y013_06490.
* L-Asparagine <=> L-Aspartate. ATP + L-Aspartate + L-Glutamine + H2O <=> AMP + Diphosphate + L-Asparagine + L-Glutamate (R00578, EC 6.3.5.4). Catalysed by asparagine synthase (glutamine-hydrolysing): Y013_05995.
* (S)-Lactate <=> Pyruvate. (S)-Lactate + NAD+ <=> Pyruvate + NADH + H+ (R00703, EC 1.1.1.27). Catalysed by L-lactate dehydrogenase: Y013_01965.
* Ethanol <=> Acetaldehyde. Ethanol + NADP+ <=> Acetaldehyde + NADPH + H+ (R00746, EC 1.1.1.2). Catalysed by alcohol dehydrogenase (NADP+): Y013_09745.
* Ethanol <=> Acetaldehyde. Ethanol + NAD+ <=> Acetaldehyde + NADH + H+ (R00754, EC 1.1.1.1). Catalysed by S-(hydroxymethyl)glutathione dehydrogenase / alcohol dehydrogenase: Y013_06250; alcohol dehydrogenase, propanol-preferring: Y013_11165, Y013_15285, Y013_26015.
* 5-Phosphoribosylamine <=> 5-Phospho-alpha-D-ribose 1-diphosphate. 5-Phosphoribosylamine + Diphosphate + L-Glutamate <=> L-Glutamine + 5-Phospho-alpha-D-ribose 1-diphosphate + H2O (R01072, EC 2.4.2.14). Catalysed by amidophosphoribosyltransferase: Y013_19910.
* L-Leucine <=> 4-Methyl-2-oxopentanoate. L-Leucine + 2-Oxoglutarate <=> 4-Methyl-2-oxopentanoate + L-Glutamate (R01090, EC 2.6.1.42). Catalysed by branched-chain amino acid aminotransferase: Y013_06030.
* Butanoyl-CoA <=> Crotonoyl-CoA. Butanoyl-CoA + FAD <=> FADH2 + Crotonoyl-CoA (R01175, EC 1.3.3.6, 1.3.8.7). Catalysed by acyl-CoA oxidase: Y013_09325; acyl-CoA dehydrogenase: Y013_03900, Y013_07275, Y013_08955, Y013_11905, Y013_11925, Y013_12395, Y013_12935, Y013_12940, Y013_13175, Y013_13440, Y013_16035, Y013_17320, Y013_20300.
* beta-D-Glucose <=> beta-D-Glucose 6-phosphate. ATP + beta-D-Glucose <=> ADP + beta-D-Glucose 6-phosphate (R01600, EC 2.7.1.2). Catalysed by glucokinase: Y013_05890, Y013_11560.
* beta-D-Glucose <=> beta-D-Glucose 6-phosphate. Polyphosphate + beta-D-Glucose <=> Polyphosphate + beta-D-Glucose 6-phosphate (R02187, EC 2.7.1.63). Catalysed by polyphosphate glucokinase: Y013_01840.
* Apo-[acyl-carrier protein] <=> Acyl-carrier protein. CoA + Apo-[acyl-carrier protein] <=> Adenosine 3',5'-bisphosphate + Acyl-carrier protein (R01625, EC 2.7.8.7). Catalysed by holo-[acyl-carrier protein] synthase: Y013_00230, Y013_13450; enterobactin synthetase component D / holo-[acyl-carrier protein] synthase: Y013_01310.
* alpha-D-Glucose <=> alpha-D-Glucose 6-phosphate. ATP + alpha-D-Glucose <=> ADP + alpha-D-Glucose 6-phosphate (R01786, EC 2.7.1.2). Catalysed by glucokinase: Y013_05890, Y013_11560.
* (S)-3-Hydroxybutanoyl-CoA <=> Acetoacetyl-CoA. (S)-3-Hydroxybutanoyl-CoA + NAD+ <=> Acetoacetyl-CoA + NADH + H+ (R01975, EC 1.1.1.35). Catalysed by 3-hydroxyacyl-CoA dehydrogenase / enoyl-CoA hydratase / 3-hydroxybutyryl-CoA epimerase: Y013_18185.
* alpha-D-Glucose <=> alpha-D-Glucose 6-phosphate. Polyphosphate + alpha-D-Glucose <=> Polyphosphate + alpha-D-Glucose 6-phosphate (R02189, EC 2.7.1.63). Catalysed by polyphosphate glucokinase: Y013_01840.
* N-Acetylornithine <=> N-Acetyl-L-glutamate 5-semialdehyde. N-Acetylornithine + 2-Oxoglutarate <=> N-Acetyl-L-glutamate 5-semialdehyde + L-Glutamate (R02283, EC 2.6.1.11). Catalysed by acetylornithine/N-succinyldiaminopimelate aminotransferase: Y013_04730.
* Prunasin <=> Mandelonitrile. Prunasin + H2O <=> Mandelonitrile + D-Glucose (R02558, EC 3.2.1.21). Catalysed by beta-glucosidase: Y013_23530.
* Long-chain alcohol <=> Wax ester. Long-chain acyl-CoA + Long-chain alcohol <=> CoA + Wax ester (R13459, EC 2.3.1.75). Catalysed by wax synthase / diacylglycerol O-acyltransferase: Y013_00555, Y013_01935, Y013_05170, Y013_05450, Y013_07550, Y013_12095, Y013_16795.
* (R,R)-Butane-2,3-diol <=> (R)-Acetoin. (R,R)-Butane-2,3-diol + NAD+ <=> (R)-Acetoin + NADH + H+ (R02946, EC 1.1.1.4). Catalysed by (R,R)-butanediol dehydrogenase / meso-butanediol dehydrogenase / diacetyl reductase: Y013_12610; meso-butanediol dehydrogenase / (S,S)-butanediol dehydrogenase / diacetyl reductase: Y013_12615.
* Prunasin <=> Amygdalin. Prunasin + D-Glucose <=> Amygdalin + H2O (R02985, EC 3.2.1.21). Catalysed by beta-glucosidase: Y013_23530.
* (S)-3-Hydroxybutanoyl-CoA <=> Crotonoyl-CoA. (S)-3-Hydroxybutanoyl-CoA <=> Crotonoyl-CoA + H2O (R03026, EC 4.2.1.150, 4.2.1.17). Catalysed by enoyl-CoA hydratase: Y013_06925, Y013_24455; short-chain-enoyl-CoA hydratase: Y013_22450; 3-hydroxyacyl-CoA dehydrogenase / enoyl-CoA hydratase / 3-hydroxybutyryl-CoA epimerase: Y013_18185.
* (S)-2-Methylbutanoyl-CoA <=> 2-Methylbut-2-enoyl-CoA. (S)-2-Methylbutanoyl-CoA + Acceptor <=> 2-Methylbut-2-enoyl-CoA + Reduced acceptor (R03172, EC 1.3.8.5, 1.3.8.7). Catalysed by acyl-CoA dehydrogenase: Y013_03900, Y013_07275, Y013_08955, Y013_11905, Y013_11925, Y013_12395, Y013_12935, Y013_12940, Y013_13175, Y013_13440, Y013_16035, Y013_17320, Y013_20300; short-chain 2-methylacyl-CoA dehydrogenase: Y013_15655.
* Links (S)-2-Methylbutanoyl-CoA and CoA. (S)-2-Methylbutanoyl-CoA + Enzyme N6-(dihydrolipoyl)lysine <=> CoA + [Dihydrolipoyllysine-residue (2-methylpropanoyl)transferase] S-(2-methylbutanoyl)dihydrolipoyllysine (R03174, EC 2.3.1.168). Catalysed by 2-oxoisovalerate dehydrogenase E2 component (dihydrolipoyl transacylase): Y013_24370.
* (S,S)-Butane-2,3-diol <=> (S)-Acetoin. (S,S)-Butane-2,3-diol + NAD+ <=> (S)-Acetoin + NADH + H+ (R03707, EC 1.1.1.76). Catalysed by meso-butanediol dehydrogenase / (S,S)-butanediol dehydrogenase / diacetyl reductase: Y013_12615.
* 5-Phosphoribosylamine <=> 5'-Phosphoribosylglycinamide. ATP + 5-Phosphoribosylamine + Glycine <=> ADP + Orthophosphate + 5'-Phosphoribosylglycinamide (R04144, EC 6.3.4.13). Catalysed by phosphoribosylamine---glycine ligase: Y013_19645.
* 5'-Phosphoribosylglycinamide <=> 5'-Phosphoribosyl-N-formylglycinamide. 10-Formyltetrahydrofolate + 5'-Phosphoribosylglycinamide <=> Tetrahydrofolate + 5'-Phosphoribosyl-N-formylglycinamide (R04325, EC 2.1.2.2). Catalysed by phosphoribosylglycinamide formyltransferase 1: Y013_21165.
* 5'-Phosphoribosyl-N-formylglycinamide <=> 2-(Formamido)-N1-(5'-phosphoribosyl)acetamidine. ATP + 5'-Phosphoribosyl-N-formylglycinamide + L-Glutamine + H2O <=> ADP + Orthophosphate + 2-(Formamido)-N1-(5'-phosphoribosyl)acetamidine + L-Glutamate (R04463, EC 6.3.5.3). Catalysed by phosphoribosylformylglycinamidine synthase subunit PurS: Y013_19865; phosphoribosylformylglycinamidine synthase subunit PurQ / glutaminase: Y013_19870; phosphoribosylformylglycinamidine synthase subunit PurL: Y013_19890.
* 2-(Formamido)-N1-(5'-phosphoribosyl)acetamidine <=> Aminoimidazole ribotide. ATP + 2-(Formamido)-N1-(5'-phosphoribosyl)acetamidine <=> ADP + Orthophosphate + Aminoimidazole ribotide (R04208, EC 6.3.3.1). Catalysed by phosphoribosylformylglycinamidine cyclo-ligase: Y013_19915.
* Aminoimidazole ribotide <=> 5-Carboxyamino-1-(5-phospho-D-ribosyl)imidazole. ATP + Aminoimidazole ribotide + HCO3- <=> ADP + Orthophosphate + 5-Carboxyamino-1-(5-phospho-D-ribosyl)imidazole (R07404, EC 6.3.4.18). Catalysed by 5-(carboxyamino)imidazole ribonucleotide synthase: Y013_07730.
* 5-Carboxyamino-1-(5-phospho-D-ribosyl)imidazole <=> 1-(5-Phospho-D-ribosyl)-5-amino-4-imidazolecarboxylate (R07405, EC 5.4.99.18). Catalysed by 5-(carboxyamino)imidazole ribonucleotide mutase: Y013_07725.
* 1-(5-Phospho-D-ribosyl)-5-amino-4-imidazolecarboxylate <=> 1-(5'-Phosphoribosyl)-5-amino-4-(N-succinocarboxamide)-imidazole. ATP + 1-(5-Phospho-D-ribosyl)-5-amino-4-imidazolecarboxylate + L-Aspartate <=> ADP + Orthophosphate + 1-(5'-Phosphoribosyl)-5-amino-4-(N-succinocarboxamide)-imidazole (R04591, EC 6.3.2.6). Catalysed by phosphoribosylaminoimidazole-succinocarboxamide synthase: Y013_19805.
* 1-(5'-Phosphoribosyl)-5-amino-4-(N-succinocarboxamide)-imidazole <=> 1-(5'-Phosphoribosyl)-5-amino-4-imidazolecarboxamide. 1-(5'-Phosphoribosyl)-5-amino-4-(N-succinocarboxamide)-imidazole <=> Fumarate + 1-(5'-Phosphoribosyl)-5-amino-4-imidazolecarboxamide (R04559, EC 4.3.2.2). Catalysed by adenylosuccinate lyase: Y013_19670.
* 1-(5'-Phosphoribosyl)-5-amino-4-imidazolecarboxamide <=> 1-(5'-Phosphoribosyl)-5-formamido-4-imidazolecarboxamide. 10-Formyltetrahydrofolate + 1-(5'-Phosphoribosyl)-5-amino-4-imidazolecarboxamide <=> Tetrahydrofolate + 1-(5'-Phosphoribosyl)-5-formamido-4-imidazolecarboxamide (R04560, EC 2.1.2.3). Catalysed by phosphoribosylaminoimidazolecarboxamide formyltransferase / IMP cyclohydrolase: purH.
* (2S,3S)-3-Hydroxy-2-methylbutanoyl-CoA <=> 2-Methylacetoacetyl-CoA. (2S,3S)-3-Hydroxy-2-methylbutanoyl-CoA + NAD+ <=> 2-Methylacetoacetyl-CoA + NADH + H+ (R04203, EC 1.1.1.35). Catalysed by 3-hydroxyacyl-CoA dehydrogenase / enoyl-CoA hydratase / 3-hydroxybutyryl-CoA epimerase: Y013_18185.
* (2S,3S)-3-Hydroxy-2-methylbutanoyl-CoA <=> 2-Methylbut-2-enoyl-CoA. (2S,3S)-3-Hydroxy-2-methylbutanoyl-CoA <=> 2-Methylbut-2-enoyl-CoA + H2O (R04204, EC 4.2.1.17). Catalysed by enoyl-CoA hydratase: Y013_06925, Y013_24455; 3-hydroxyacyl-CoA dehydrogenase / enoyl-CoA hydratase / 3-hydroxybutyryl-CoA epimerase: Y013_18185.
* 2-Octaprenyl-6-methoxy-1,4-benzoquinone <=> 2-Octaprenyl-3-methyl-6-methoxy-1,4-benzoquinone. 2-Octaprenyl-6-methoxy-1,4-benzoquinone + S-Adenosyl-L-methionine <=> 2-Octaprenyl-3-methyl-6-methoxy-1,4-benzoquinone + S-Adenosyl-L-homocysteine (R04990). Catalysed by demethylmenaquinone methyltransferase / 2-methoxy-6-polyprenyl-1,4-benzoquinol methylase: Y013_09160.
* meso-2,3-Butanediol <=> (S)-Acetoin. meso-2,3-Butanediol + NAD+ <=> (S)-Acetoin + NADH + H+ (R10504, EC 1.1.1.-). Catalysed by (R,R)-butanediol dehydrogenase / meso-butanediol dehydrogenase / diacetyl reductase: Y013_12610.
* meso-2,3-Butanediol <=> (R)-Acetoin. meso-2,3-Butanediol + NAD+ <=> (R)-Acetoin + NADH + H+ (R10505, EC 1.1.1.-). Catalysed by meso-butanediol dehydrogenase / (S,S)-butanediol dehydrogenase / diacetyl reductase: Y013_12615.
* Very-long-chain acyl-CoA <=> Very-long-chain alpha-carboxyacyl-CoA. ATP + Very-long-chain acyl-CoA + HCO3- <=> ADP + Orthophosphate + Very-long-chain alpha-carboxyacyl-CoA (R13256, EC 6.4.1.-). Catalysed by acetyl-CoA/propionyl-CoA/long-chain acyl-CoA carboxylase, biotin carboxylase, biotin carboxyl carrier protein: Y013_07795; long-chain acyl-CoA carboxylase carboxyl transferase subunit: Y013_17465; propionyl-CoA/long-chain acyl-CoA carboxylase carboxyl transferase subunit: Y013_07760; acyl-CoA carboxylase epsilon subunit: Y013_07765.
* Bilirubin <=> Biliverdin. Bilirubin + Oxidised coenzyme F420-(gamma-Glu)n <=> Biliverdin + Reduced coenzyme F420-(gamma-Glu)n (R12481, EC 1.3.98.-). Catalysed by F420H(2)-dependent biliverdin reductase: Y013_09775.
* Links Long-chain (3R)-3-hydroxyacyl-[acyl-carrier protein] and Long-chain trans-2-enoyl-[acyl-carrier protein]. Long-chain (3R)-3-hydroxyacyl-[acyl-carrier protein] <=> Long-chain trans-2-enoyl-[acyl-carrier protein] + H2O (R13260, EC 4.2.1.-). Catalysed by meromycolic acid (3R)-3-hydroxyacyl-[acyl-carrier protein] dehydratase HadA: Y013_09115; meromycolic acid (3R)-3-hydroxyacyl-[acyl-carrier protein] dehydratase HadB: Y013_09110.
* Links Very-long-chain (3R)-3-hydroxyacyl-[acyl-carrier protein] and Very-long-chain 3-oxoacyl-[acyl-carrier protein]. Very-long-chain (3R)-3-hydroxyacyl-[acyl-carrier protein] + NADP+ <=> Very-long-chain 3-oxoacyl-[acyl-carrier protein] + NADPH + H+ (R13263, EC 1.1.1.-). Catalysed by meromycolic acid 3-oxoacyl-[acyl-carrier protein] reductase: Y013_02750.
* Links Very-long-chain (3R)-3-hydroxyacyl-[acyl-carrier protein] and Very-long-chain trans-2-enoyl-[acyl-carrier protein]. Very-long-chain (3R)-3-hydroxyacyl-[acyl-carrier protein] <=> Very-long-chain trans-2-enoyl-[acyl-carrier protein] + H2O (R13264, EC 4.2.1.-). Catalysed by meromycolic acid (3R)-3-hydroxyacyl-[acyl-carrier protein] dehydratase HadA: Y013_09115; meromycolic acid (3R)-3-hydroxyacyl-[acyl-carrier protein] dehydratase HadB: Y013_09110.
* Links Very-long-chain acyl-[acyl-carrier protein] and Very-long-chain trans-2-enoyl-[acyl-carrier protein]. Very-long-chain acyl-[acyl-carrier protein] + NAD+ <=> Very-long-chain trans-2-enoyl-[acyl-carrier protein] + NADH + H+ (R13265, EC 1.3.1.118). Catalysed by meromycolic acid enoyl-[acyl-carrier protein] reductase: Y013_02755.
* Meromycolic acid <=> Meromycoloyl-[acp Pks13]. ATP + Meromycolic acid + Acyl-carrier protein <=> AMP + Diphosphate + Meromycoloyl-[acp Pks13] (R13274, EC 6.2.1.-). Catalysed by fatty acyl-AMP ligase FadD32: Y013_17455.
* Trehalose mycolic-beta-ketoester <=> Trehalose monomycolate. Trehalose monomycolate + NADP+ <=> Trehalose mycolic-beta-ketoester + NADPH + H+ (R13276). Catalysed by mycolic acid reductase: Y013_00310.
* Trehalose monomycolate <=> Trehalose dimycolate + alpha,alpha-Trehalose. 2 Trehalose monomycolate <=> alpha,alpha-Trehalose + Trehalose dimycolate (R13277, EC 2.3.1.122). Catalysed by diacylglycerol O-acyltransferase / trehalose O-mycolyltransferase / mycolyltransferase Ag85: Y013_17435, Y013_20230.
* UDP-glucose <=> D-Glucose 1-phosphate. UTP + D-Glucose 1-phosphate <=> Diphosphate + UDP-glucose (R00289, EC 2.7.7.9). Catalysed by UTP--glucose-1-phosphate uridylyltransferase: Y013_21305.
* UDP-glucose <=> Amylose. UDP-glucose + Amylose <=> UDP + Amylose (R00292, EC 2.4.1.11). Catalysed by glycogen synthase: Y013_06890.
* D-Fructose <=> D-Fructose 6-phosphate. ATP + D-Fructose <=> ADP + D-Fructose 6-phosphate (R00760, EC 2.7.1.4). Catalysed by fructokinase: Y013_22155.
* Sucrose <=> D-Fructose. Sucrose + H2O <=> D-Fructose + D-Glucose (R00801, EC 3.2.1.20). Catalysed by alpha-glucosidase: Y013_00490.
* UDP-glucose <=> alpha,alpha'-Trehalose 6-phosphate. UDP-glucose + alpha-D-Glucose 6-phosphate <=> UDP + alpha,alpha'-Trehalose 6-phosphate (R02737, EC 2.4.1.15). Catalysed by trehalose 6-phosphate synthase: Y013_09705, Y013_19535.
* alpha,alpha'-Trehalose 6-phosphate <=> alpha,alpha-Trehalose. alpha,alpha'-Trehalose 6-phosphate + H2O <=> alpha,alpha-Trehalose + Orthophosphate (R02778, EC 3.1.3.12). Catalysed by trehalose 6-phosphate phosphatase: Y013_03990.
* (S)-3-Methyl-2-oxopentanoic acid + Enzyme N6-(lipoyl)lysine <=> [Dihydrolipoyllysine-residue (2-methylpropanoyl)transferase] S-(2-methylbutanoyl)dihydrolipoyllysine + CO2 (R04225, EC 1.2.4.4). Catalysed by 2-oxoisovalerate dehydrogenase E1 component subunit alpha: Y013_24380; 2-oxoisovalerate dehydrogenase E1 component subunit beta: Y013_24375; 2-oxoisovalerate dehydrogenase E1 component: Y013_11450.
* Prephytoene diphosphate <=> all-trans-Phytoene + Diphosphate (R07270, EC 2.5.1.32). Catalysed by 15-cis-phytoene synthase: Y013_05860, Y013_17055.
* Enzyme N6-(dihydrolipoyl)lysine + NAD+ <=> Enzyme N6-(lipoyl)lysine + NADH + H+ (R07618, EC 1.8.1.4). Catalysed by dihydrolipoyl dehydrogenase: Y013_09850, Y013_12640, Y013_13970.
* Long-chain acyl-[acyl-carrier protein] + NAD+ <=> Long-chain trans-2-enoyl-[acyl-carrier protein] + NADH + H+ (R13261, EC 1.3.1.118). Catalysed by meromycolic acid enoyl-[acyl-carrier protein] reductase: Y013_02755.

Other genes on the map:
* Y013_19550: lysine/ornithine N-monooxygenase [K10531; EC 1.14.13.195, 1.14.13.196]
* Y013_11460: 3-oxoacyl-ACP synthase [K11608; EC 2.3.1.301]
* Y013_17460: polyketide synthase [K12437]

Modules complete in this genome:
* Valine/isoleucine biosynthesis, pyruvate => valine / 2-oxobutanoate => isoleucine (M00019)
* Cysteine biosynthesis, serine => cysteine (M00021)
* Shikimate pathway, phosphoenolpyruvate + erythrose-4P => chorismate (M00022)
* C10-C20 isoprenoid biosynthesis, bacteria (M00364)
* C10-C20 isoprenoid biosynthesis, archaea (M00365)
* Histidine biosynthesis, PRPP => histidine (M00026)
* Threonine biosynthesis, aspartate => homoserine => threonine (M00018)
* C5 isoprenoid biosynthesis, non-mevalonate pathway (M00096)
* Lycopene biosynthesis, geranylgeranyl-PP => lycopene (M00097)
* Leucine biosynthesis, 2-oxoisovalerate => 2-oxoisocaproate (M00432)
* Siroheme biosynthesis, glutamyl-tRNA => siroheme (M00846)
* dTDP-L-Rha biosynthesis, Glc-1P => dTDP-L-Rha (M00793)
